AGORA2 Treponema socranskii subsp socranskii VPI DR56BR1116 ATCC 35536: Glycine, serine, alanine, and threonine metabolism
Organism: Treponema socranskii subsp socranskii VPI DR56BR1116 ATCC 35536
12 reactions and 15 genes.

1. aspartate kinase, irreversible
   L-aspartate + ATP => 4-Phospho-L-aspartate + ADP  (cytosol)
   Genes: HMPREF1325_RS02450 or HMPREF1325_RS11205

2. aspartate-semialdehyde dehydrogenase, EC 1.2.1.11
   L-Aspartate 4-semialdehyde + NADP+ + phosphate <=> 4-Phospho-L-aspartate + H+ + NADPH  (cytosol)
   Genes: HMPREF1325_RS08000

3. homoserine dehydrogenase (NADH), EC 1.1.1.3
   L-homoserine + NAD+ <=> L-Aspartate 4-semialdehyde + H+ + NADH  (cytosol)
   Genes: HMPREF1325_RS11205

4. homoserine dehydrogenase (NADPH), EC 1.1.1.3
   L-homoserine + NADP+ <=> L-Aspartate 4-semialdehyde + H+ + NADPH  (cytosol)
   Genes: HMPREF1325_RS11205

5. homoserine kinase, EC 2.7.1.39
   ATP + L-homoserine => ADP + H+ + O-phosphonato-L-homoserine(2-)  (cytosol)
   Genes: HMPREF1325_RS01675

6. Threonine Synthase, EC 4.2.3.1
   H2O + O-phosphonato-L-homoserine(2-) => phosphate + L-threonine  (cytosol)
   Genes: HMPREF1325_RS04515 or HMPREF1325_RS07460

7. Threonine Aldolase, EC 4.1.2.5
   L-threonine <=> Acetaldehyde + Glycine  (cytosol)
   Genes: HMPREF1325_RS09895

8. Glycine Hydroxymethyltransferase, Reversible, EC 2.1.2.1
   L-serine + 5,6,7,8-Tetrahydrofolate <=> Glycine + H2O + 5,10-Methylenetetrahydrofolate  (cytosol)
   Genes: HMPREF1325_RS07395

9. 3-Phospho-D-glycerateNAD+ 2-oxidoreductase, EC 1.1.1.95
   3-Phospho-D-glycerate + NAD+ <=> 3-phosphonatooxypyruvate(3-) + H+ + NADH  (cytosol)
   Genes: HMPREF1325_RS04445 or HMPREF1325_RS08085 or HMPREF1325_RS06065 or HMPREF1325_RS08060 or HMPREF1325_RS08070

10. Phosphoserine Transaminase, EC 2.6.1.52
   3-phosphonatooxypyruvate(3-) + L-glutamate => 2-Oxoglutarate + O-Phospho-L-serine  (cytosol)
   Genes: HMPREF1325_RS06060

11. Phosphoserine Phosphatase (L-Serine), EC 3.1.3.3
   H2O + O-Phospho-L-serine => phosphate + L-serine  (cytosol)
   Genes: HMPREF1325_RS01675

12. d_Serine deaminase, EC 4.3.1.18
   D-serine => Ammonium + Pyruvate  (cytosol)
   Genes: HMPREF1325_RS03840